De Novo Triacylglycerol Biosynthesis TG(16:0/18:2(9Z,12Z)/20:1(11Z)) (SMP0065247, PW066257)

Organism: Mus musculus
Category: Metabolite Pathway / Metabolic
Propagated by homology from SMP0015934

Summary:
A triglyceride (TG, triacylglycerol, TAG, or triacylglyceride) is an ester derived from glycerol and three fatty acids. Triglycerides are the main constituents of body fat in humans and other animals, as well as vegetable fat. They are also present in the blood to enable the bidirectional transference of adipose fat and blood glucose from the liver, and are a major component of human skin oils (Wikipedia). De novo biosynthesis of triglycerides is also known as the phosphatidic acid pathway, and it is mainly associated with the liver and adipose tissue. All membrane-localized enzymes are coloured dark green in the image. First, dihydroxyacetone phosphate (or glycerone phosphate) from glycolysis is used by the cytosolic enzyme glycerol-3-phosphate dehydrogenase [NAD(+)] to synthesize sn-glycerol 3-phosphate. Second, the mitochondrial outer membrane enzyme glycerol-3-phosphate acyltransferase esterifies an acyl-group to the sn-1 position of sn-glycerol 3-phosphate to form 1-acyl-sn-glycerol 3-phosphate (lysophosphatidic acid or LPA). The next three steps are localized to the endoplasmic reticulum membrane. The enzyme 1-acyl-sn-glycerol-3-phosphate acyltransferase converts LPA into phosphatidic acid (1,2-diacyl-sn-glycerol 3-phosphate) by esterifying an acyl-group to the sn-2 position of the glycerol backbone. Next, magnesium-dependent phosphatidate phosphatase catalyzes the conversion of phosphatidic acid into diacylglycerol. Last, the enzyme diacylglycerol O-acyltransferase synthesizes triacylglycerol from diacylglycerol and a fatty acyl-CoA.

Steps:
1. NADH + Dihydroxyacetone phosphate + Hydrogen Ion => NAD + Glycerol 3-phosphate; enzyme: Glycerol-3-phosphate dehydrogenase [NAD(+)], cytoplasmic (Gpd1)
2. Palmityl-CoA + Glycerol 3-phosphate => Coenzyme A + LPA(16:0/0:0); enzyme: Glycerol-3-phosphate acyltransferase 1, mitochondrial (Gpam)
3. Transport: LPA(16:0/0:0) [Mitochondrial Outer Membrane] => LPA(16:0/0:0) [Endoplasmic Reticulum Membrane]
4. Linoleoyl-CoA + LPA(16:0/0:0) => Coenzyme A + PA(16:0/18:2(9Z,12Z)); enzyme: 1-acyl-sn-glycerol-3-phosphate acyltransferase beta (Agpat2)
5. Water + PA(16:0/18:2(9Z,12Z)) => DG(16:0/18:2(9Z,12Z)/0:0) + Phosphate; enzyme: Phosphatidate phosphatase LPIN1 (Lpin1)
6. Gondoyl-CoA + DG(16:0/18:2(9Z,12Z)/0:0) => Coenzyme A + TG(16:0/18:2(9Z,12Z)/20:1(11Z))[iso6]; enzyme: Diacylglycerol O-acyltransferase 1 (Dgat1)

Linked pathways:
Glycolysis via Dihydroxyacetone phosphate

Proteins:
Diacylglycerol O-acyltransferase 1 (Dgat1, Q9Z2A7); Glycerol-3-phosphate acyltransferase 1, mitochondrial (Gpam, Q61586); Phosphatidate phosphatase LPIN1 (Lpin1, Q91ZP3); 1-acyl-sn-glycerol-3-phosphate acyltransferase beta (Agpat2, Q8K3K7); Glycerol-3-phosphate dehydrogenase [NAD(+)], cytoplasmic (Gpd1, P13707)

Metabolites:
Coenzyme A; DG(16:0/18:2(9Z,12Z)/0:0); Dihydroxyacetone phosphate; Glycerol 3-phosphate; Gondoyl-CoA; Hydrogen Ion; LPA(16:0/0:0); Linoleoyl-CoA; NAD; NADH; PA(16:0/18:2(9Z,12Z)); Palmityl-CoA; Phosphate; TG(16:0/18:2(9Z,12Z)/20:1(11Z))[iso6]; Water

References:
PMID 8944226, PMID 3027100, PMID 3755721, PMID 3015943, PMID 11792863, PMID 11138012, PMID 16141072